GCA_030284685.1 (dienerlab/2026_strain_course): ARGSYN-SUCC-PWY
Organism: an organism or community that the file does not name
5 reactions and 5 genes.

1. hydrogen-carbonate:L-glutamine amido-ligase (ADP-forming, carbamate-phosphorylating), EC 6.3.5.5
   H2O + 2 ATP + H2CO3 + L-Glutamine -> Phosphate + 2 H+ + 2 ADP + Carbamoylphosphate + L-Glutamate  (cytosol)
   Genes: JASUZV010000006_1_116 and JASUZV010000006_1_117

2. N2-succinyl-L-ornithine:2-oxoglutarate 5-aminotransferase, EC 2.6.1.81
   2-Oxoglutarate + N2-Succinyl-L-ornithine <-> L-Glutamate + N-Succinyl-L-glutamate 5-semialdehyde  (cytosol)
   Genes: JASUZV010000006_1_51

3. L-Citrulline:L-aspartate ligase (AMP-forming), EC 6.3.4.5
   ATP + L-Aspartate + Citrulline -> PPi + 2 H+ + AMP + L-Argininosuccinate  (cytosol)
   Genes: JASUZV010000010_1_69

4. 2-(Nomega-L-arginino)succinate arginine-lyase (fumarate-forming), EC 4.3.2.1
   L-Argininosuccinate <-> Fumarate + L-Arginine  (cytosol)
   Genes: JASUZV010000010_1_70

5. rxn07456, EC 6.3.5.5
   2 ATP + NH3 + H2CO3 -> Phosphate + 2 H+ + 2 ADP + Carbamoylphosphate  (cytosol)
   Genes: JASUZV010000006_1_116 and JASUZV010000006_1_117